A KEGG organism pathway
Organism: Bacillus sp. PVC-6B
The steps and any description are KEGG's general ones. This genome's genes are matched to them by orthology.
Only part of this genome's gene assignments is listed here.

[Reactions]
* (2S,4S)-4-Hydroxy-2,3,4,5-tetrahydrodipicolinate => 2,3,4,5-Tetrahydrodipicolinate. 2,3,4,5-Tetrahydrodipicolinate + NAD+ + H2O <=> (2S,4S)-4-Hydroxy-2,3,4,5-tetrahydrodipicolinate + NADH + H+ (R04198, EC 1.17.1.8). Catalysed by 4-hydroxy-tetrahydrodipicolinate reductase: dapB (ACLOAS_10160).
* (2S,4S)-4-Hydroxy-2,3,4,5-tetrahydrodipicolinate => 2,3,4,5-Tetrahydrodipicolinate. 2,3,4,5-Tetrahydrodipicolinate + NADP+ + H2O <=> (2S,4S)-4-Hydroxy-2,3,4,5-tetrahydrodipicolinate + NADPH + H+ (R04199, EC 1.17.1.8). Catalysed by 4-hydroxy-tetrahydrodipicolinate reductase: dapB.

This pathway is Lysine biosynthesis - Bacillus sp. PVC-6B.
KEGG pathway bapv00300
Class: Metabolism > Amino acid metabolism
